Model Exported from COBRA Toolbox (emilpaulitz/PCM): Arginine and proline metabolism
Organism: Synechocystis sp. PCC 6803
43 reactions and 31 genes.

- L-Arginine + H2O → L-Citrulline + H+ + Ammonia in the cytosol. L-Arginine deiminase (EC 3.5.3.6), encoded by COBRAProtein48 [sll1336].
- L-Arginine [cytosol] + H2O [cytosol] + Plastoquinone-9 [thylakoidMembrane] → 5-Guanidino-2-oxopentanoate [cytosol] + H+ [cytosol] + Ammonia [cytosol] + Plastoquinol-9 [thylakoidMembrane]. amine oxidase (L-Arginine,thylakoid) (EC 1.4.3.4), encoded by COBRAProtein49 [slr0782].
- 5-Guanidino-2-oxopentanoate + Hydrogen peroxide → 4-Guanidinobutanoate + CO2 + H2O in the cytosol. 5-amino-2-oxopentanoate peridoxase (decarboxylating), no gene assigned.
- 4-Guanidinobutanoate + H2O → 4-Aminobutanoate + Urea in the cytosol. 4-Guanidinobutanoate amidinohydrolase (EC 3.5.3.7), encoded by COBRAProtein51 [sll1077] or COBRAProtein50 [sll0228].
- L-Arginine [cytosol] + H2O [cytosol] + Plastoquinone-9 [cytosolicMembrane] → 5-Guanidino-2-oxopentanoate [cytosol] + H+ [cytosol] + Ammonia [cytosol] + Plastoquinol-9 [cytosolicMembrane]. amine oxidase (L-Arginine,periplasm) (EC 1.4.3.4), encoded by COBRAProtein49 [slr0782].
- L-1-Pyrroline-3-hydroxy-5-carboxylate + 2 H+ + NADPH → Hydroxyproline + NADP+ in the cytosol. L-hydroxyproline reductase (NADP) (EC 1.5.1.2), encoded by COBRAProtein32 [slr0661].
- L-1-Pyrroline-3-hydroxy-5-carboxylate + 2 H2O + NAD+ → L-erythro-4-Hydroxyglutamate + H+ + NADH in the cytosol. L-1-pyrroline-3-hydroxy-5-carboxylate dehydrogenase (EC 1.5.1.12), encoded by COBRAProtein31 [sll1561].
- 2-Oxoglutarate + L-erythro-4-Hydroxyglutamate ⇌ (4R)-4-Hydroxy-2-oxoglutarate + L-Glutamate in the cytosol. L-erythro-4-Hydroxyglutamate 2-oxoglutarate aminotransferase (EC 2.6.1.1), encoded by COBRAProtein1 [sll0402] or COBRAProtein3 [slr0036].
- L-Arginine + H+ → Agmatine + CO2 in the cytosol. arginine decarboxylase (EC 4.1.1.19), encoded by COBRAProtein62 [slr0662] and COBRAProtein63 [slr1312].
- Agmatine + H2O → Putrescine + Urea in the cytosol. agmatinase (EC 3.5.3.11), encoded by COBRAProtein50 [sll0228].
- S-Adenosylmethioninamine + Putrescine → 5''-Methylthioadenosine + H+ + Spermidine in the cytosol. spermidine synthase (EC 2.5.1.16), no gene assigned.
- S-Adenosylmethioninamine + Spermidine → 5''-Methylthioadenosine + H+ + Spermine in the cytosol. spermine synthase (EC 2.5.1.16), no gene assigned.
- Acetyl-CoA + Putrescine → N-Acetylputrescine + CoA + H+ in the cytosol. acetyl-putrecine synthase (EC 2.3.1.57), encoded by COBRAProtein793 [sll7050].
- S-Adenosylmethioninamine + Putrescine → 5''-Methylthioadenosine + H+ + Spermidine in the cytosol. spermidine synthase (EC 2.5.1.16), no gene assigned.
- L-Aspartate 4-semialdehyde + H+ + NADPH → L-Homoserine + NADP+ in the cytosol. homoserine dehydrogenase (NADPH) (EC 1.1.1.3), encoded by COBRAProtein68 [sll0455].
- ATP + L-Homoserine → ADP + H+ + O-Phospho-L-homoserine in the cytosol. homoserine kinase (EC 2.7.1.39), encoded by COBRAProtein67 [sll1760].
- H2O + O-Phospho-L-homoserine → Orthophosphate + L-Threonine in the cytosol. threonine synthase (EC 4.2.3.1), encoded by COBRAProtein65 [sll1172] or COBRAProtein66 [sll1688].
- L-Threonine → 2-Oxobutanoate + H+ + Ammonia in the cytosol. L-threonine deaminase (EC 4.3.1.19), encoded by COBRAProtein64 [slr2072].
- ATP + L-Threonine + tRNA(Thr) → AMP + Diphosphate + L-Threonyl-tRNA(Thr) in the cytosol. Threonyl-tRNA synthetase (EC 6.1.1.3), encoded by COBRAProtein713 [sll0078].
- L-Serine → H+ + Ammonia + Pyruvate in the cytosol. L-serine ammonia-lyase (EC 4.3.1.19), encoded by COBRAProtein64 [slr2072].
- L-Serine + Tetrahydrofolate ⇌ Glycine + H2O + 5,10-Methylenetetrahydrofolate in the cytosol. glycine hydroxymethyltransferase, reversible (EC 2.1.2.1), encoded by COBRAProtein149 [sll1931].
- Glycine + H+ + Lipoylprotein → CO2 + S-Aminomethyldihydrolipoylprotein in the cytosol. Glycine Cleavage System (EC 1.4.4.2), encoded by COBRAProtein150 [slr0293] and COBRAProtein151 [slr0879].
- Tetrahydrofolate + S-Aminomethyldihydrolipoylprotein → 5,10-Methylenetetrahydrofolate + Ammonia + Dihydrolipolprotein in the cytosol. Glycine Cleavage System (EC 2.1.2.10), encoded by COBRAProtein152 [sll0171].
- NAD+ + Dihydrolipolprotein ⇌ H+ + NADH + Lipoylprotein in the cytosol. Glycine Cleavage System (EC 2.1.2.10), encoded by COBRAProtein152 [sll0171].
- ATP + Glycine + tRNA(Gly) → AMP + Glycyl-tRNA(Gly) + Diphosphate in the cytosol. Glycyl-tRNA synthetase (EC 6.1.1.14), encoded by COBRAProtein745 [slr0220] and COBRAProtein746 [slr0638].
- S-Adenosyl-L-methionine + H+ → S-Adenosylmethioninamine + CO2 in the cytosol. adenosylmethionine decarboxylase (EC 4.1.1.50), no gene assigned.
- 3-Phospho-D-glycerate + NAD+ → 3-Phosphonooxypyruvate + H+ + NADH in the cytosol. phosphoglycerate dehydrogenase (EC 1.1.1.95), encoded by COBRAProtein157 [sll1908].
- L-Arginine + ATP + tRNA(Arg) → AMP + L-Arginyl-tRNA(Arg) + Diphosphate in the cytosol. Arginyl-tRNA synthetase (EC 6.1.1.19), encoded by COBRAProtein721 [sll0502].
- 4-Guanidinobutanamide + H2O → 4-Guanidinobutanoate + H+ + Ammonia in the cytosol. amidase (EC 3.5.1.4), encoded by COBRAProtein726 [sll0828].
- ATP + L-Serine + tRNA(Ser) → AMP + Diphosphate + L-Seryl-tRNA(Ser) in the cytosol. Seryl-tRNA synthetase (EC 6.1.1.11), encoded by COBRAProtein765 [slr1703].
- H2O + NAD+ + 4-Aminobutanal → 4-Aminobutanoate + 2 H+ + NADH in the cytosol. Aminobutyraldehyde dehydrogenase (EC 1.2.1.19), encoded by COBRAProtein117 [slr0091].
- L-Arginine + H2O → (S)-2,5-Diaminopentanoate + Urea in the cytosol. arginase (EC 3.5.3.1), encoded by COBRAProtein434 [sml0007].
- (S)-2,5-Diaminopentanoate + 2-Oxoglutarate → L-Glutamate 5-semialdehyde + L-Glutamate in the cytosol. ornithine transaminase (EC 2.6.1.13), encoded by COBRAProtein21 [slr1022].
- L-Glutamate 5-semialdehyde + H2O + NAD+ → L-Glutamate + 2 H+ + NADH in the cytosol. puta3 (EC 1.5.1.12), encoded by COBRAProtein31 [sll1561].
- L-1-Pyrroline-3-hydroxy-5-carboxylate + 2 H+ + NADH → Hydroxyproline + NAD+ in the cytosol. L-hydroxyproline reductase (NAD) (EC 1.5.1.2), encoded by COBRAProtein32 [slr0661].
- H2O + NAD+ + N4-Acetylaminobutanal → 2 H+ + NADH + 4-Acetamidobutanoate in the cytosol. N4-Acetylaminobutanal NAD+ oxidoreductase (EC 1.2.1.3), encoded by COBRAProtein117 [slr0091].
- (S)-1-Pyrroline-5-carboxylate + 2 H2O + NAD+ → L-Glutamate + H+ + NADH in the cytosol. 1-pyrroline-5-carboxylate dehydrogenase (EC 1.5.1.12), encoded by COBRAProtein31 [sll1561].
- Plastoquinone-9 [thylakoidMembrane] + L-Proline [cytosol] → (S)-1-Pyrroline-5-carboxylate [cytosol] + H+ [cytosol] + Plastoquinol-9 [thylakoidMembrane]. Proline dehydrogenase (thylakoid;plastoquinone-9) (EC 1.5.5.2), encoded by COBRAProtein31 [sll1561].
- (S)-1-Pyrroline-5-carboxylate + 2 H+ + NADPH → NADP+ + L-Proline in the cytosol. pyrroline-5-carboxylate reductase(nadph) (EC 1.5.1.2), encoded by COBRAProtein32 [slr0661].
- Plastoquinone-9 [cytosolicMembrane] + L-Proline [cytosol] → (S)-1-Pyrroline-5-carboxylate [cytosol] + H+ [cytosol] + Plastoquinol-9 [cytosolicMembrane]. Proline dehydrogenase (cytosol;plastoquinone-9) (EC 1.5.5.2), encoded by COBRAProtein31 [sll1561].
- (S)-1-Pyrroline-5-carboxylate + 2 H+ + NADH → NAD+ + L-Proline in the cytosol. pyrroline-5-carboxylate reductase(nadh) (EC 1.5.1.2), encoded by COBRAProtein32 [slr0661].
- ATP + L-Proline + tRNA(Pro) → AMP + Diphosphate + L-Prolyl-tRNA(Pro) in the cytosol. Prolyl-tRNA synthetase (EC 6.1.1.15), encoded by COBRAProtein738 [sll1425].
- FAD + L-Proline → (S)-1-Pyrroline-5-carboxylate + FADH2 + H+ in the cytosol. Proline dehydrogenase (EC 1.5.99.8), encoded by COBRAProtein31 [sll1561].